Cysteine metabolism in Acinetobacter baumannii strain 470.774
Subsystem of iCN718 strain model 470.774, a genome-scale metabolic model of Acinetobacter baumannii strain 470.774. It holds 12 reactions and 10 genes.

1. L-Cystine Lysteine-lyase (deaminating) (CYSLYSL), EC 4.4.1.1, 4.4.1.8, 4.4.1.
   L Cystine C6H12N2O4S2 + H2O → Ammonium + Pyruvate + Thiocysteine  (cytosol)
   Genes: ABAYE0405

2. D-cysteine desulfhydrase (CYSDDS), EC 4.4.1.15
   D-Cysteine + H2O ⇌ Hydrogen sulfide + Ammonium + Pyruvate  (cytosol)
   Genes: ABAYE3037

3. Cysteine synthase (CYSS), EC 2.5.1.47, 2.5.1.65
   O-Acetyl-L-serine + Hydrogen sulfide → Acetate + L-Cysteine + H+  (cytosol)
   Genes: ABAYE3184 or ABAYE3696

4. ASPA1
   L-Cysteate + 2-Oxoglutarate ⇌ Acetate + L-Glutamate  (cytosol)
   Genes: ABAYE0951

5. Cysteine transaminase (CYSTA), EC 2.6.1.1, 2.6.1.3
   L-Glutamate + Mercaptopyruvate → 2-Oxoglutarate + L-Cysteine  (cytosol)
   Genes: ABAYE0951

6. ASPA2
   3-Sulfino-L-alanine + 2-Oxoglutarate → 3-Sulfinopyruvate + L-Glutamate  (cytosol)
   Genes: ABAYE0951

7. Cysteine Desulfhydrase (CYSDS), EC 4.4.1.1, 4.4.1.28, 4.4.1.8
   L-Cysteine + H2O → Hydrogen sulfide + Ammonium + Pyruvate  (cytosol)
   Genes: ABAYE0405

8. Cysteinyl-tRNA synthetase (CYSTRS), EC 6.1.1.15, 6.1.1.16
   ATP C10H12N5O13P3 + L-Cysteine + TRNA(Cys) → AMP C10H12N5O7P + L-Cysteinyl-tRNA(Cys) + Diphosphate  (cytosol)
   Genes: ABAYE2493

9. Serine O-acetyltransferase (SERAT), EC 2.3.1.30
   Acetyl-CoA + L-Serine ⇌ O-Acetyl-L-serine + CoA  (cytosol)
   Genes: ABAYE2191 or ABAYE2248

10. O-acetyl-L-serine sulfhydrylase (SLCYSS), EC 2.5.1.47
   O-Acetyl-L-serine + Thiosulfate → Acetate + S-Sulfo-L-cysteine  (cytosol)
   Genes: ABAYE3184 or ABAYE3696

11. Cysteine synthase  Thiosulfate (AHSERL4), EC 2.5.1.47, 2.5.1.49, 4.2.99.8
   O-Acetyl-L-serine + Reduced thioredoxin + Thiosulfate → Acetate + L-Cysteine + H+ + Sulfite + Oxidized thioredoxin  (cytosol)
   Genes: ABAYE3184 or ABAYE3696 or ABAYE0264

12. L-Serine hydro-lyase (SERHL), EC 4.3.1.17
   L-Serine → 2-Aminoacrylate + H2O  (cytosol)
   Genes: ABAYE2377